Model Exported from COBRA Toolbox (hongzhonglu/Unified_Yeast_GEMs_Database): genome-scale metabolic model of Yarrowia lipolytica CLIB122
File iYLI647_update2.xml in the GitHub repository hongzhonglu/Unified_Yeast_GEMs_Database.

The model has 1343 reactions, 1117 metabolites and 639 genes. Metabolites by compartment: cytoplasm 601, mitochondrion 212, extracellular 126, peroxisome 107, nucleus 31, Golgi 16, endoplasmic_reticulum 14, vacuole 10.

Subsystems (reactions, genes):
- Exchange: 122, 0
- Transport Extracellular: 113, 57
- Transport Mitochondrial: 98, 11
- Nucleotide Salvage Pathway: 74, 22
- Fatty Acid Biosynthesis: 64, 16
- Tyrosine Tryptophan and Phenylalanine Metabolism: 55, 37
- Purine and Pyrimidine Biosynthesis: 52, 35
- Fatty Acid Degradation: 42, 12
- Transport Peroxisomal: 41, 6
- Arginine and Proline Metabolism: 36, 29
- Phospholipid Biosynthesis: 35, 25
- Reactions with no subsystem: 32, 0
- Sphingolipid Metabolism: 30, 9
- Folate Metabolism: 29, 16
- Sterol Biosynthesis: 29, 22
- Valine Leucine and Isoleucine Metabolism: 25, 13
- Dicarboxylic acid degradation: 24, 0
- Transport Nuclear: 23, 0
- GlycolysisGluconeogenesis: 23, 19
- Glycine and Serine Metabolism: 20, 16
- Threonine and Lysine Metabolism: 19, 16
- NAD Biosynthesis: 19, 8
- Oxidative Phosphorylation: 17, 39
- Alternate Carbon Metabolism: 16, 21
- Methionine Metabolism: 16, 13
- Histidine Metabolism: 16, 16
- Alanine and Aspartate Metabolism: 15, 13
- Pantothenate and CoA Biosynthesis: 15, 10
- Glutamate metabolism: 14, 17
- Citric Acid Cycle: 14, 18
- Thiamine Metabolism: 14, 10
- Pentose Phosphate Pathway: 13, 12
- Riboflavin Metabolism: 12, 12
- Other Amino Acid Metabolism: 11, 12
- Glycerolipid Metabolism: 11, 18
- Transport Endoplasmic Reticular: 10, 0
- Quinone Biosynthesis: 10, 16
- Galactose metabolism: 10, 5
- Porphyrin and Chlorophyll Metabolism: 9, 9
- Cysteine Metabolism: 9, 9
- Pyridoxine Metabolism: 9, 3
- Alkane catabolism: 9, 8
- Pyruvate Metabolism: 8, 7
- Transport Vacuolar: 7, 0
- Glutamine Metabolism: 7, 8
- Glycoprotein Metabolism: 7, 7
- Anaplerotic reactions: 6, 7
- Fructose and Mannose Metabolism: 5, 7
- Transport Golgi Apparatus: 4, 0
- Branched chain amino acid degradation: 4, 6
- Nitrogen Metabolism: 3, 3
- Arabinose Metabolism: 3, 3
- Xylose Metabolism: 3, 3
- Dicarboxylic acid biosynthesis (C10DCA): 3, 7
- Dicarboxylic acid biosynthesis (C12DCA): 3, 8
- Dicarboxylic acid biosynthesis (C16DCA): 3, 7
- Transport, Extracellular: 3, 0
- Transport, Peroxisomal: 3, 0
- Starch Metabolism: 2, 1
- biomass: 2, 0
- Asparagine metabolism: 2, 2
- Methane Metabolism: 2, 8
- Aminosugar Metabolism: 1, 1
- Glucosamine Metabolism: 1, 1
- Mannitol Metabolism: 1, 0
- Exchange and demand reactions: 1, 0
- Transport peroxisomal: 1, 0
- Dicarboxylic acid degradation (C10DCA): 1, 0
- Dicarboxylic acid degradation (C12DCA): 1, 0
- Dicarboxylic acid degradation (C16DCA): 1, 0

Biomass reaction biomass yarrowia carbon limiting: 0.281481 1 3 beta D Glucan + 23.09 H2O + 0.0296749 L_Aspartate + 23.09 ATP + 0.0482 AMP + 0.002047 Trehalose + 0.038228 L_Glutamate + 0.0192388 L_Arginine + 0.038228 L_Glutamine + 0.0978467 L_Alanine + 0.0922043 Glycine + 0.00691714 L_Methionine + 0.0336301 L_Proline + 0.0296749 L_Asparagine + 0.0368 CMP + 0.000586502 L_Cysteine + 0.00138578 dAMP + 0.00143552 dCMP + 0.00127005 dGMP + 0.00142452 dTMP + 0.0352507 Ergosterol + 0.259113 Chitin monomer + 0.0593 GMP + 0.00837799 L_Histidine + 0.0144342 L_Isoleucine + 0.0310067 L_Leucine + 0.0430829 L_Lysine + 0.07037 Mannan + 5.77476e-05 Phosphatidate yeast specific + 0.000346485 Phosphatidylcholine yeast specific + 0.000236765 phosphatidylethanolamine yeast specific + 0.0127395 L_Phenylalanine + 3.46485e-05 phosphatidylserine yeast specific + 7.50719e-05 phosphatidyl 1D myo inositol yeast specific + 0.0472168 L_Serine + 0.02 Sulfate + 0.0340926 L_Threonine + 0.000234034 triglyceride yeast specific + 0.000324783 L_Tryptophan + 0.0063004 L_Tyrosine + 0.0397 UMP + 0.0280692 L_Valine + 0.00302929 zymosterol => 23.09 H + 23.09 Phosphate + 23.09 ADP

Biomass reaction biomass yarrowia nitrogen limiting: 0.257114 1 3 beta D Glucan + 20.31 H2O + 0.0262877 L_Aspartate + 20.31 ATP + 0.00143204 AMP + 0.0018698 Trehalose + 0.0321922 L_Glutamate + 0.0180653 L_Arginine + 0.0321922 L_Glutamine + 0.09496 L_Alanine + 0.0826186 Glycine + 0.00285954 L_Methionine + 0.0286881 L_Proline + 0.0262877 L_Asparagine + 0.00147812 CMP + 0.000519556 L_Cysteine + 0.0165139 dAMP + 0.0171067 dCMP + 0.0151347 dGMP + 0.0169755 dTMP + 0.0606508 Ergosterol + 0.236682 Chitin monomer + 0.00131524 GMP + 0.00703108 L_Histidine + 0.0137338 L_Isoleucine + 0.0288883 L_Leucine + 0.0315278 L_Lysine + 0.0642783 Mannan + 8.46894e-05 Phosphatidate yeast specific + 0.000577881 Phosphatidylcholine yeast specific + 0.000577881 phosphatidylethanolamine yeast specific + 0.0120134 L_Phenylalanine + 0.000109598 phosphatidylserine yeast specific + 0.00012554 phosphatidyl 1D myo inositol yeast specific + 0.0467481 L_Serine + 0.02 Sulfate + 0.0317907 L_Threonine + 0.000389106 triglyceride yeast specific + 0.000287711 L_Tryptophan + 0.00623786 L_Tyrosine + 0.0015337 UMP + 0.0259463 L_Valine + 0.00348438 zymosterol => 20.31 H + 20.31 Phosphate + 20.31 ADP